Menaquinone biosynthesis in an organism or community that the file does not name
Subsystem of Lla_GSM (Fxe/biomodels), a genome-scale metabolic model of an organism or community that the file does not name. It holds 8 reactions.

1. menF
   chorismate ⇌ isochorismate  (cytoplasm)

2. menD
   2-oxoglutarate + isochorismate → pyruvate + CO2 + 2-succinyl-6-hydroxy-2,4-cyclohexadiene-1-carboxylate  (cytoplasm)

3. menC
   2-succinyl-6-hydroxy-2,4-cyclohexadiene-1-carboxylate → H2O + 2-succinylbenzoate  (cytoplasm)

4. menE
   CoA + ATP + 2-succinylbenzoate → AMP + diphosphate + 2-succinylbenzoyl-CoA  (cytoplasm)

5. menB
   2-succinylbenzoyl-CoA → CoA + 1,4-dihydroxy-2-naphthoate  (cytoplasm)

6. menA
   trans-heptaprenyl diphosphate + 1,4-dihydroxy-2-naphthoate → CO2 + 2-demethyl menaquinone + diphosphate  (cytoplasm)

7. ubiE
   2-demethyl menaquinone + S-adenosyl-L-methionine → menaquinol + S-adenosyl-L-homocysteine  (cytoplasm)

8. unk
   menaquinol ⇌ 2 H(+) + menaquinone  (cytoplasm)